Gut microbiome atlas model msp_0762: Lysine biosynthesis
Organism: Ruminococcaceae bacterium UBA1821 / [Clostridium] sp. CAG:678 (metagenomic species pangenome msp_0762)
12 reactions.
The model file names no subsystems; reactions are grouped by the subsystem or pathway that their identifiers have in BiGG, VMH, KEGG or MetaCyc, so a group may be only a fragment of its pathway.

1. L-2-Aminoadipate:2-oxoglutarate aminotransferase, EC 2.6.1.39
   2-Oxoglutarate + L-2-Aminoadipate ⇌ L-Glutamate + 2-Oxoadipate  (cytosol)

2. Acetyl-L,L-diaminopimelate aminotransferase, EC 2.6.1.-
   2-Oxoglutarate + N-acetyl-LL-2,6-diaminopimelate ⇌ L-Glutamate + L-2-Acetamido-6-oxopimelate  (cytosol)

3. N-Succinyl-L-2,6-diaminoheptanedioate:2-ocoglytarate, EC 2.6.1.17
   2-Oxoglutarate + N-Succinyl-L-2,6-diaminopimelate ⇌ L-Glutamate + N-Succinyl-L-2-amino-6-oxopimelate  (cytosol)

4. Acetyl-CoA:L-2,3,4,5-tetrahydrodipicolinate N2-acetyltransferase, EC 2.3.1.89
   H2O + Acetyl-CoA + tetrahydrodipicolinate ⇌ CoA + L-2-Acetamido-6-oxopimelate  (cytosol)

5. N6-Acetyl-LL-2,6-diaminoheptanedioate amidohydrolase, EC 3.5.1.47
   H2O + N-acetyl-LL-2,6-diaminopimelate → Acetate + LL-2,6-Diaminopimelate  (cytosol)

6. LL-2,6-Diaminoheptanedioate 2-epimerase, EC 5.1.1.7
   LL-2,6-Diaminopimelate ⇌ meso-2,6-Diaminopimelate  (cytosol)

7. meso-2,6-Diaminoheptanedioate carboxy-lyase, EC 4.1.1.20
   H+ + meso-2,6-Diaminopimelate → CO2 + L-Lysine  (cytosol)

8. UDP-N-acetylmuramoyl-L-alanyl-D-glutamate:meso-2,6-, EC 6.3.2.13
   ATP + meso-2,6-Diaminopimelate + UDP-N-acetylmuramoyl-L-alanyl-D-glutamate → ADP + Phosphate + H+ + UDP-N-acetylmuramoyl-L-alanyl-D-gamma-glutamyl-meso-2-6-diaminopimelate  (cytosol)

9. UDP-N-acetylmuramoyl-L-alanyl-D-glutamyl-meso-2,6-, EC 6.3.2.10, 6.3.2.15
   ATP + Ala-Ala + UDP-N-acetylmuramoyl-L-alanyl-D-gamma-glutamyl-meso-2-6-diaminopimelate → ADP + Phosphate + H+ + UDP-N-acetylmuramoyl-L-alanyl-D-glutamyl-6-carboxy-L-lysyl-D-alanyl- D-alanine  (cytosol)

10. LL-2,6-diaminoheptanedioate:2-oxoglutarate aminotransferase, EC 2.6.1.83
   2-Oxoglutarate + LL-2,6-Diaminopimelate → H2O + L-Glutamate + H+ + tetrahydrodipicolinate  (cytosol)

11. 2,3,4,5-Tetrahydrodipicolinate:NAD+ oxidoreductase, EC 1.3.1.26
   NAD + tetrahydrodipicolinate ⇌ NADH + H+ + Dihydrodipicolinate  (cytosol)

12. 2,3,4,5-Tetrahydrodipicolinate:NADP+ oxidoreductase, EC 1.3.1.26
   NADP + tetrahydrodipicolinate ⇌ NADPH + H+ + Dihydrodipicolinate  (cytosol)